One subsystem of 2702.474 (emmamglass/bacterialvaginosis_interactions), a genome-scale metabolic model of Gardnerella vaginalis: 3 reactions and 2 genes.
The model file names no subsystems; reactions are grouped by the subsystem or pathway that their identifiers have in BiGG, VMH, KEGG or MetaCyc, so a group may be only a fragment of its pathway.
Gene identifiers with a prefix, such as lagg:B0E33_10030, appear to be sequence matches in KEGG and can belong to other species.

- Benzamide + H2O → Benzoate + NH3 in the cytosol. Acylamide aminohydrolase (EC 3.5.1.4), encoded by lagg:B0E33_10030.
- Nitrobenzol + NADPH + H+ ⇌ Nitrosobenzene + H2O + NADP in the cytosol. nitrosobenzene:NADP+ oxidoreductase (EC 1.7.1.-), encoded by ag:AAK26512.
- NADPH + H+ + Nitrosobenzene ⇌ N-Hydroxyarylamine + NADP in the cytosol. hydroxylaminobenzene:NADP+ oxidoreductase (EC 1.7.1.-), encoded by ag:AAK26512.

Genes: lagg:B0E33_10030, ag:AAK26512

Subsystem: Aminobenzoate degradation